One subsystem of AGORA2 Escherichia coli PA48, a genome-scale metabolic model of Escherichia coli PA48, version 2.01: 10 reactions and 10 genes.

1. acetyl-CoA C-acyltransferase (butanoyl-CoA) (r), EC 2.3.1.16
   Acetyl-CoA + Butanoyl-CoA <-> 3-Oxohexanoyl-CoA + CoA  (cytosol)
   Genes: (BC52_RS11390 or BC52_RS04210) or (BC52_RS11390 or BC52_RS08795 or BC52_RS04210)

2. acetyl-CoA C-acyltransferase (hexanoyl-CoA) (r), EC 2.3.1.16
   Acetyl-CoA + Hexanoyl-CoA (n-C6:0CoA) <-> 3-Oxooctanoyl-CoA + CoA  (cytosol)
   Genes: BC52_RS04210 or BC52_RS11390

3. acetyl-CoA C-acyltransferase (octanoyl-CoA) (r), EC 2.3.1.16
   Acetyl-CoA + Octanoyl-CoA (n-C8:0CoA) <-> 3-Oxodecanoyl-CoA + CoA  (cytosol)
   Genes: BC52_RS11390 or BC52_RS04210

4. acetyl-CoA C-acyltransferase (decanoyl-CoA) (r), EC 2.3.1.16
   Acetyl-CoA + Decanoyl-CoA (n-C10:0CoA) <-> 3-Oxododecanoyl-CoA + CoA  (cytosol)
   Genes: BC52_RS04210 or BC52_RS11390

5. acetyl-CoA C-acyltransferase (dodecanoyl-CoA) (r), EC 2.3.1.16
   Acetyl-CoA + Dodecanoyl-CoA (n-C12:0CoA) <-> 3-Oxotetradecanoyl-CoA + CoA  (cytosol)
   Genes: BC52_RS11390 or BC52_RS04210

6. acetyl-CoA C-acyltransferase (tetradecanoyl-CoA) (r), EC 2.3.1.16
   Acetyl-CoA + Tetradecanoyl-CoA (n-C14:0CoA) <-> 3-oxopalmitoyl-CoA(4-) + CoA  (cytosol)
   Genes: BC52_RS11390 or BC52_RS04210

7. Acetyl Coenzyme A Acp Transacylase, EC 2.3.1.38
   acyl carrier protein + Acetyl-CoA <-> Acetyl-ACP + CoA  (cytosol)
   Genes: (BC52_RS18065 or BC52_RS18830) and BC52_RS18085

8. Butyrobetainyl-CoA conversion to crotonobetainyl-CoA
   gamma-butyrobetainyl-CoA + NAD+ <-> crotonobetainyl-CoA + H+ + NADH  (cytosol)

9. crotonobetainyl-CoA: carnitine CoA transferase, EC 2.8.3.21
   L-Carnitine + crotonobetainyl-CoA <-> L-Carnitinyl-CoA + crotonobetaine  (cytosol)
   Genes: BC52_RS01195

10. Malonyl Coenzyme A-Acp Transacylase, EC 2.3.1.85
   acyl carrier protein + Malonyl-CoA <-> CoA + Malonyl-[acyl-carrier protein]  (cytosol)
   Genes: BC52_RS18080 or BC52_RS18825 or BC52_RS27365

Genes: BC52_RS11390, BC52_RS04210, BC52_RS08795, BC52_RS18065, BC52_RS18830, BC52_RS18085, BC52_RS01195, BC52_RS18080, BC52_RS18825, BC52_RS27365

Subsystem: Fatty acid oxidation